A KEGG organism pathway
Organism: Pseudomonas aeruginosa PAO1 (Prokaryotes > Bacteria > other Gammaproteobacteria > Pseudomonas)
Projected from a reference pathway through KEGG orthologs, so not all of it need apply to this organism.

Reactions
* D-Glucose 1-phosphate => dTDP-glucose. dTTP + D-Glucose 1-phosphate <=> Diphosphate + dTDP-glucose (R02328, EC 2.7.7.24). Catalysed by glucose-1-phosphate thymidylyltransferase: rmlA (PA5163).
* dTDP-glucose => dTDP-4-oxo-6-deoxy-D-glucose. dTDP-glucose <=> dTDP-4-oxo-6-deoxy-D-glucose + H2O (R06513, EC 4.2.1.46). Catalysed by dTDP-glucose 4,6-dehydratase: rmlB (PA5161).

The pathway described above: Acarbose and validamycin biosynthesis - Pseudomonas aeruginosa PAO1
KEGG pathway pae00525
Class: Metabolism > Biosynthesis of other secondary metabolites
